One subsystem of Generated by homology with MetaCyc database (JunGeng/Microbiota-D3), a genome-scale metabolic model of Streptococcus parasanguinis ATCC 15912: 9 reactions and 9 genes.

1. 2,3-bisphosphoglycerate-dependent phosphoglycerate mutase, EC 5.4.2.11
   2-phospho-D-glycerate <=> 3-phospho-D-glycerate  (system)
   Genes: HMPREF0833_RS00520

2. phosphoglycerate kinase;3-phosphoglycerate kinase, EC 2.7.2.3
   ATP + 3-phospho-D-glycerate <=> ADP + 3-phospho-D-glyceroyl-phosphate  (system)
   Genes: HMPREF0833_RS06185

3. glyceraldehyde-3-phosphate dehydrogenase;NAD-dependent glyceraldehyde-3-phosphate dehydrogenase;NAD+-dependent glyceraldehyde-3-phosphate dehydrogenase;glyceraldehyde 3-phosphate dehydrogenase, EC 1.2.1.12
   D-glyceraldehyde 3-phosphate + NAD+ + phosphate <=> 3-phospho-D-glyceroyl-phosphate + NADH + H+  (system)
   Genes: gap

4. enolase;phosphoglycerate enolase;phosphopyruvate hydratase, EC 4.2.1.11
   2-phospho-D-glycerate <=> phosphoenolpyruvate + H2O  (system)
   Genes: eno

5. pyruvate kinase, EC 2.7.1.40
   ADP + phosphoenolpyruvate + H+ => ATP + pyruvate  (system)
   Genes: pyk

6. phosphohexose isomerase;phosphoglucose isomerase;glucose-6-phosphate isomerase;Glucose-6-phosphate isomerase;glucose 6-phosphate isomerase, EC 5.3.1.9
   D-glucose-6-phosphate <=> beta-D-fructofuranose 6-phosphate  (system)
   Genes: HMPREF0833_RS06580

7. 6-phosphofructokinase;6-phosphofructose kinase, EC 2.7.1.11
   ATP + beta-D-fructofuranose 6-phosphate => ADP + beta-D-fructose 1,6-bisphosphate + H+  (system)
   Genes: pfkA

8. fructose-bisphosphate aldolase;fructose-1,6-bisphosphate aldolase;D-fructose-1,6-bisphosphate D-glyceraldehyde-3-phosphate-lyase (glycerone-phosphate-forming);fructose bisphosphate aldolase;D-fructose 1,6-bisphosphate aldolase, EC 4.1.2.13
   beta-D-fructose 1,6-bisphosphate <=> glycerone phosphate + D-glyceraldehyde 3-phosphate  (system)
   Genes: HMPREF0833_RS09465

9. triose phosphate isomerase;D-glyceraldehyde-3-phosphate aldose-ketose-isomerase;triosephosphate isomerase;triose-phosphate isomerase, EC 5.3.1.1
   D-glyceraldehyde 3-phosphate <=> glycerone phosphate  (system)
   Genes: tpiA

Genes: HMPREF0833_RS00520, gap, HMPREF0833_RS09465, pfkA, eno, tpiA, HMPREF0833_RS06185, HMPREF0833_RS06580, pyk

Subsystem: glycolysis I (from glucose 6-phosphate)